# Cardiolipin Biosynthesis CL(11:0/12:0/i-20:0/i-21:0) (SMP0665487)

Organism: Rattus norvegicus
Category: Metabolite Pathway / Metabolic
Propagated by homology from SMP0224975

## Summary
Cardiolipin (CL) is an important component of the inner mitochondrial membrane where it constitutes about 20% of the total lipid composition. It is essential for the optimal function of numerous enzymes that are involved in mitochondrial energy metabolism (Wikipedia). Cardiolipin biosynthesis occurs mainly in the mitochondria, but there also exists an alternative synthesis route for CDP-diacylglycerol that takes place in the endoplasmic reticulum. This second route may supplement this pathway. All membrane-localized enzymes are coloured dark green in the image. First, dihydroxyacetone phosphate (or glycerone phosphate) from glycolysis is used by the cytosolic enzyme glycerol-3-phosphate dehydrogenase [NAD(+)] to synthesize sn-glycerol 3-phosphate. Second, the mitochondrial outer membrane enzyme glycerol-3-phosphate acyltransferase esterifies an acyl-group to the sn-1 position of sn-glycerol 3-phosphate to form 1-acyl-sn-glycerol 3-phosphate (lysophosphatidic acid or LPA). Third, the enzyme 1-acyl-sn-glycerol-3-phosphate acyltransferase converts LPA into phosphatidic acid (PA or 1,2-diacyl-sn-glycerol 3-phosphate) by esterifying an acyl-group to the sn-2 position of the glycerol backbone. PA is then transferred to the inner mitochondrial membrane to continue cardiolipin synthesis. Fourth, magnesium-dependent phosphatidate cytidylyltransferase catalyzes the conversion of PA into CDP-diacylglycerol. Fifth, CDP-diacylglycerol--glycerol-3-phosphate 3-phosphatidyltransferase synthesizes phosphatidylglycerophosphate (PGP). Sixth, phosphatidylglycerophosphatase and protein-tyrosine phosphatase dephosphorylates PGP to form phosphatidylglycerol (PG). Last, cardiolipin synthase catalyzes the synthesis of cardiolipin by transferring a phosphatidyl group from a second CDP-diacylglycerol to PG. It requires a divalent metal cation cofactor.

## References
PMID 15057822, PMID 22673903, PMID 15489334, PMID 15632090